AGORA2 Streptococcus pneumoniae ST556: genome-scale metabolic model of Streptococcus pneumoniae ST556 (version 2.01)
AGORA2 reconstructs the metabolism of human-associated microbes: drafts from KBase/ModelSEED refined with the DEMETER pipeline (Heinken et al. 2023, PMID 36658342).

The model has 1096 reactions, 943 metabolites and 633 genes. Metabolites by compartment: cytosol 803, extracellular space 140.

Subsystems (reactions, genes):
- Exchange/demand reaction: 153, 110
- Transport, extracellular: 138, 117
- Glycerophospholipid metabolism: 123, 16
- Fatty acid synthesis: 92, 3
- Nucleotide interconversion: 53, 24
- Cell wall biosynthesis: 52, 20
- Glycolysis/gluconeogenesis: 30, 30
- Folate metabolism: 23, 17
- Valine, leucine, and isoleucine metabolism: 22, 12
- Pyrimidine synthesis: 22, 15
- Ubiquinone and other terpenoid-quinone biosynthesis: 21, 0
- Methionine and cysteine metabolism: 20, 21
- Starch and sucrose metabolism: 19, 7
- Peptide metabolism: 18, 2
- Pentose phosphate pathway: 18, 18
- Pyruvate metabolism: 15, 18
- Aminosugar metabolism: 15, 18
- Arginine and proline metabolism: 14, 9
- Vitamin B12 metabolism: 11, 1
- Purine synthesis: 11, 10
- Vitamin B2 metabolism: 11, 9
- Glycine, serine, alanine, and threonine metabolism: 11, 8
- Phenylalanine metabolism: 11, 12
- NAD metabolism: 11, 9
- Galactose metabolism: 10, 14
- CoA synthesis: 9, 9
- Terpenoid backbone biosynthesis: 9, 1
- Thiamine metabolism: 9, 12
- Lysine metabolism: 8, 7
- Alanine and aspartate metabolism: 8, 9
- Tryptophan metabolism: 8, 11
- Plant polysaccharide degradation: 8, 1
- Purine catabolism: 7, 6
- Heme synthesis: 7, 2
- Pyrimidine catabolism: 7, 7
- Fructose and mannose metabolism: 7, 7
- Pentose and glucuronate interconversions: 6, 4
- Glutamate metabolism: 6, 5
- Glutathione metabolism: 5, 3
- Squalene and cholesterol synthesis: 5, 5
- Vitamin B6 metabolism: 4, 5
- Butanoate metabolism: 4, 6
- Nucleotide salvage pathway: 4, 4
- Reactions with no subsystem: 4, 5
- Tetrahydrobiopterin metabolism: 3, 2
- Cholesterol metabolism: 3, 2
- Urea cycle: 3, 2
- Hyaluronan metabolism: 3, 0
- Inositol phosphate metabolism: 3, 1
- Propanoate metabolism: 3, 4
- Tyrosine metabolism: 3, 4
- Fatty acid oxidation: 2, 3
- Drug metabolism: 2, 2
- Citric acid cycle: 2, 0
- Nucleotide sugar metabolism: 2, 2
- Lipopolysaccharide biosynthesis: 2, 2
- tRNA Charging: 2, 1
- ROS detoxification: 2, 2
- Benzoate degradation: 1, 1
- Ascorbate and aldarate metabolism: 1, 1
- Biotin metabolism: 1, 3
- Miscellaneous: 1, 1
- Biosynthesis of siderophore group nonribosomal peptides: 1, 1
- Glyoxylate and dicarboxylate metabolism: 1, 1
- Oxidative phosphorylation: 1, 1
- Lipoate metabolism: 1, 1
- Others: 1, 2
- Sulfur metabolism: 1, 2
- Methane metabolism: 1, 0
- Unassigned: 1, 3